One subsystem of AGORA2 Oscillibacter sp KLE 1745, a genome-scale metabolic model of Oscillibacter sp KLE 1745, version 2.01: 7 reactions and 5 genes.
Reactions are grouped by the subsystem they have in other AGORA2 strains.

1. acyl-carrier protein synthase, EC 2.7.8.7
   apoprotein + CoA → acyl carrier protein + H+ + adenosine 3,5-bismonophosphate(4-)  (cytoplasm)

2. 2 dehydropantoate 2 reductase, EC 1.1.1.169
   2-Dehydropantoate + H+ + NADPH ⇌ NADP+ + (R)-Pantoate  (cytoplasm)
   Genes: HMPREF1546_RS14385 or HMPREF1546_RS16055

3. Pantothenate Kinase, EC 2.7.1.33
   ATP + (R)-Pantothenate → D-4-Phosphopantothenate + ADP + H+  (cytoplasm)
   Genes: HMPREF1546_RS14200 or HMPREF1546_RS15390

4. Phosphopantothenate-Cysteine Ligase, EC 6.3.2.-, 6.3.2.5
   D-4-Phosphopantothenate + ATP + L-cysteine → N-((R)-4-Phosphopantothenoyl)-L-cysteine + AMP + H+ + Diphosphate  (cytoplasm)

5. Phosphopantothenoylcysteine Decarboxylase, EC 4.1.1.36
   N-((R)-4-Phosphopantothenoyl)-L-cysteine + H+ → CO2 + Pantetheine 4-phosphate  (cytoplasm)

6. Phosphopantetheine Adenylyltransferase (Ec 2.7.7.3)
   ATP + H+ + Pantetheine 4-phosphate → Dephospho-CoA + Diphosphate  (cytoplasm)
   Genes: HMPREF1546_RS06510

7. Dephospho Coenzyme A Kinase, EC 2.7.1.24
   ATP + Dephospho-CoA → ADP + CoA + H+  (cytoplasm)

Genes: HMPREF1546_RS14385, HMPREF1546_RS16055, HMPREF1546_RS14200, HMPREF1546_RS15390, HMPREF1546_RS06510

Subsystem: CoA synthesis